Path2Models BMID000000141283: Cyanoamino acid metabolism
Organism: Mycobacterium tuberculosis CDC1551
10 reactions and 8 genes.
The model assigns no subsystems; reactions are grouped by the KEGG pathway of their KEGG reaction, so a group may be only a fragment of its pathway. Arrows are two-way because the pipeline did not curate directions.

1. 5,10-Methylenetetrahydrofolate:glycine hydroxymethyltransferase (MNXR2619_i), EC 2.1.2.1
   (6R)-5,10-methylenetetrahydrofolate + H2O + glycine <=> L-serine + (6S)-5,6,7,8-tetrahydrofolate  (intracellular)
   Genes: MT0076 or MT1125 or MT2267

2. (5-Glutamyl)-peptide:amino-acid 5-glutamyltransferase (MNXR41383_i), EC 2.3.2.2
   H2O + gamma-Glutamyl-beta-cyanoalanine <=> H(+) + 3-cyano-L-alaninate + L-glutamate  (intracellular)
   Genes: MT0797 or MT2464

3. gamma-Glutamyl-beta-aminopropiononitrile amidohydrolase (MNXR59575_i), EC 2.3.2.2
   H2O + gamma-glutamyl-beta-aminopropiononitrile <=> β-aminopropionitrile + L-glutamate  (intracellular)
   Genes: MT0797 or MT2464

4. RXN-5341.c (MNXR22682_i), EC 3.2.1.21
   H2O + linamarin <=> beta-D-glucose + 2-hydroxy-2-methylpropanenitrile  (intracellular)
   Genes: MT0195

5. RXN-9674.c (MNXR23958_i), EC 3.2.1.21
   beta-D-glucose + (2R)-2-hydroxy-2-methylbutanenitrile <=> lotaustralin + H2O  (intracellular)
   Genes: MT0195

6. RXN-9588.c (MNXR12066_i), EC 3.2.1.-, 3.2.1.21
   H2O + dhurrin <=> beta-D-glucose + (S)-4-hydroxymandelonitrile  (intracellular)
   Genes: MT0195

7. amygdalin beta-glucosidase (MNXR8496_i), EC 3.2.1.117, 3.2.1.21
   H2O + (R)-amygdalin <=> (R)-prunasin + D-glucopyranose  (intracellular)
   Genes: MT0195

8. (R)-Prunasin beta-D-glucohydrolase (MNXR8497_i), EC 3.2.1.118, 3.2.1.21
   H2O + (R)-prunasin <=> mandelonitrile + D-glucopyranose  (intracellular)
   Genes: MT0195

9. L-Asparagine amidohydrolase (MNXR842_i), EC 3.5.1.1, 3.5.1.38, 3.5.5.4
   NH4(+) + L-aspartate(1-) <=> L-asparagine zwitterion + H2O  (intracellular)
   Genes: MT1590 or MT2257

10. L-aspartate:ammonia ligase (AMP-forming) (MNXR844_i), EC 6.3.1.1, 6.3.5.4
   H(+) + diphosphate(3-) + AMP + L-asparagine zwitterion <=> NH4(+) + ATP + L-aspartate(1-)  (intracellular)
   Genes: MT1590 or MT2257

Genes: MT1590, MT2257, MT0076, MT1125, MT2267, MT0797, MT2464, MT0195